Riboflavin metabolism in Limosilactobacillus reuteri
Subsystem of Lreu_I5007 (Lactobacillus_reuteri_MM41A_GEM), a genome-scale metabolic model of Limosilactobacillus reuteri. It holds 3 reactions and 5 genes.
The model file names no subsystems; reactions are grouped by the subsystem or pathway that their identifiers have in BiGG, VMH, KEGG or MetaCyc, so a group may be only a fragment of its pathway.

- FMN + H2O → Phosphate + Riboflavin in the cytosol. Acid phosphatase (FMN) (EC 3.1.3.102, 3.1.3.2), encoded by b0446_missing or b3812_missing or LRI_RS06900.
- GTP + 3 H2O → 2 5 Diamino 6 hydroxy 4 5 phosphoribosylamino pyrimidine + Formate + 2 H+ + Diphosphate in the cytosol. GTP cyclohydrolase II, encoded by LRI_RS05410.
- 2 5 Diamino 6 hydroxy 4 5 phosphoribosylamino pyrimidine + H2O + H+ → 5-Amino-6-(5'-phosphoribosylamino)uracil + Ammonium in the cytosol. Diaminohydroxyphosphoribosylaminopyrimidine deaminase, encoded by LRI_RS05420.